TCA cycle VI (Helicobacter) in an organism or community that the file does not name
Subsystem of GCA_000297775.1 (dienerlab/2026_strain_course), a genome-scale metabolic model of an organism or community that the file does not name. It holds 15 reactions and 5 genes.

1. (S)-malate hydro-lyase (fumarate-forming), EC 4.2.1.2
   L-Malate <=> H2O + Fumarate  (cytosol)
   Genes: JH815513_1_303 or JH815514_1_7
   KEGG R01082; MetaNetX MNXR99705

2. fumarate reductase, EC 1.3.5.1
   Fumarate + Menaquinol 8 => Succinate + Menaquinone 8  (cytosol)
   Genes: JH815513_1_304 or JH815513_1_305

3. fumarate reductase complex (i.e. FRD, involved in anaerobic respiration, repressed in aerobic respiration), EC 1.3.5.1
   Succinate + Ubiquinone-8 => Fumarate + Ubiquinol-8  (cytosol)
   Genes: JH815513_1_304 or JH815513_1_305

4. fumarate reductase, EC 1.3.5.1
   Fumarate + 2-Demethylmenaquinol 8 => Succinate + 2-Demethylmenaquinone 8  (cytosol)
   Genes: JH815513_1_304 or JH815513_1_305

5. Succinic dehydrogenase, EC 1.3.5.1
   Succinate + Ubiquinone-6 => Fumarate + Ubiquinol-6  (cytosol)
   Genes: JH815513_1_304 or JH815513_1_305

6. fumarate reductase, EC 1.3.5.1
   Fumarate + Menaquinol6 => Succinate + Menaquinone6  (cytosol)
   Genes: JH815513_1_304 or JH815513_1_305

7. succinate dehydrogenase (menaquinol 7:0 proton), EC 1.3.5.1
   Fumarate [cytosol] + mql7 [extracellular space] <=> Succinate [cytosol] + Menaquinone 7 [extracellular space]
   Genes: JH815513_1_304 or JH815513_1_305

8. succinate dehydrogenase (methylmenaquinol 7: 0proton), EC 1.3.5.1
   Fumarate [cytosol] + methymenaquinol 7 [extracellular space] => Succinate [cytosol] + methylmenaquinone 7 [extracellular space]
   Genes: JH815513_1_304 or JH815513_1_305

9. citrate hydroxymutase, EC 4.2.1.3
   Citrate <=> Isocitrate  (cytosol)
   Genes: JH815519_1_30
   KEGG R01324; MetaNetX MNXR95384

10. isocitrate hydro-lyase (cis-aconitate-forming), EC 4.2.1.3
   Isocitrate <=> H2O + cis-Aconitate  (cytosol)
   Genes: JH815519_1_30
   KEGG R01900; MetaNetX MNXR95387

11. citrate hydro-lyase (cis-aconitate-forming), EC 4.2.1.3
   Citrate <=> H2O + cis-Aconitate  (cytosol)
   Genes: JH815519_1_30
   KEGG R01325; MetaNetX MNXR95386

12. isocitrate hydro-lyase (cis-aconitate-forming), EC 4.2.1.3
   D-threo-Isocitric acid <=> H2O + cis-Aconitate  (cytosol)
   Genes: JH815519_1_30

13. isocitrate hydro-lyase (cis-aconitate-forming), EC 4.2.1.3
   D-erythro-Isocitric acid <=> H2O + cis-Aconitate  (cytosol)
   Genes: JH815519_1_30

14. citrate hydroxymutase, EC 4.2.1.3
   Citrate <=> D-threo-Isocitric acid  (cytosol)
   Genes: JH815519_1_30

15. citrate hydroxymutase, EC 4.2.1.3
   Citrate <=> D-erythro-Isocitric acid  (cytosol)
   Genes: JH815519_1_30

Genes: JH815513_1_303, JH815514_1_7, JH815519_1_30, JH815513_1_304, JH815513_1_305